Lactobacillus helveticus ATCC 10386 (Tjmoutinho/Lactobacillus): Pentose and glucuronate interconversions
Organism: Lactobacillus helveticus
6 reactions and 7 genes.
The model file names no subsystems; reactions are grouped by the subsystem or pathway that their identifiers have in BiGG, VMH, KEGG or MetaCyc, so a group may be only a fragment of its pathway.

1. D-xylose aldose-ketose-isomerase, EC 5.3.1.5
   Xylose <-> D-Lyxulose  (cytosol)
   Genes: 1587_._20_._peg_._743

2. UTP:alpha-D-glucose-1-phosphate uridylyltransferase, EC 2.7.7.9
   UTP + Glucose-1-phosphate <-> PPi + UDP-glucose  (cytosol)
   Genes: 1587_._20_._peg_._609

3. L-ribulose-5-phosphate 3-epimerase, EC 5.-.-.-, 5.1.3.1, 5.1.3.22
   L-ribulose-5-phosphate <-> L-Xylulose 5-phosphate  (cytosol)
   Genes: 1587_._20_._peg_._1347 or 1587_._20_._peg_._1348

4. L-Arabitol:NADP+ 1-oxidoreductase, EC 1.1.1.21
   NADP + L-Lyxitol <-> NADPH + H+ + L-Arabinose  (cytosol)
   Genes: 1587_._20_._peg_._72

5. L-Arabinose aldose-ketose-isomerase, EC 5.3.1.4
   L-Arabinose <-> L-Ribulose  (cytosol)
   Genes: 1587_._20_._peg_._737

6. L-xylulose 1-phosphate glycolaldehyde-lyase (glycerone-phosphate-forming), EC 4.1.2.19
   L-Xylulose 1-phosphate <-> Glycerone-phosphate + Glycolaldehyde  (cytosol)
   Genes: 1587_._20_._peg_._590

Genes: 1587_._20_._peg_._737, 1587_._20_._peg_._743, 1587_._20_._peg_._609, 1587_._20_._peg_._1347, 1587_._20_._peg_._1348, 1587_._20_._peg_._72, 1587_._20_._peg_._590